Lactobacillus acidophilus ATCC 4356 (Tjmoutinho/Lactobacillus): D-Glutamine and D-glutamate metabolism
Organism: Lactobacillus acidophilus
3 reactions and 3 genes.
The model file names no subsystems; reactions are grouped by the subsystem or pathway that their identifiers have in BiGG, VMH, KEGG or MetaCyc, so a group may be only a fragment of its pathway.

1. glutamate racemase (rxn00193_c), EC 5.1.1.3
   L-Glutamate ⇌ D-Glutamate  (cytosol)
   Genes: 1579_._22_._peg_._430 or 1579_._22_._peg_._843

2. UDP-N-acetylmuramoyl-L-alanine:D-glutamate ligase(ADP-forming) (rxn02008_c), EC 6.3.2.9
   ATP + D-Glutamate + UDP-N-acetylmuramoyl-L-alanine → ADP + Phosphate + H+ + UDP-N-acetylmuramoyl-L-alanyl-D-glutamate  (cytosol)
   Genes: 1579_._22_._peg_._802

3. UDP-N-acetylmuramate:L-alanine ligase (ADP-forming) (rxn02286_c), EC 6.3.2.8
   ATP + L-Alanine + UDP-MurNAc → ADP + Phosphate + H+ + UDP-N-acetylmuramoyl-L-alanine  (cytosol)